Cardiolipin Biosynthesis CL(i-12:0/i-19:0/a-15:0/i-18:0) (SMP0053372, PW054280)

Organism: Homo sapiens
Category: Disease

Description:
Cardiolipin (CL) is an important component of the inner mitochondrial membrane where it constitutes about 20% of the total lipid composition. It is essential for the optimal function of numerous enzymes that are involved in mitochondrial energy metabolism. (Wikipedia) Cardiolipin biosynthesis occurs mainly in the mitochondria, but there also exists an alternative synthesis route for CDP-diacylglycerol that takes place in the endoplasmic reticulum. This second route may supplement this pathway. All membrane-localized enzymes are coloured dark green in the image. First, dihydroxyacetone phosphate (or glycerone phosphate) from glycolysis is used by the cytosolic enzyme glycerol-3-phosphate dehydrogenase [NAD(+)] to synthesize sn-glycerol 3-phosphate. Second, the mitochondrial outer membrane enzyme glycerol-3-phosphate acyltransferase esterifies an acyl-group to the sn-1 position of sn-glycerol 3-phosphate to form 1-acyl-sn-glycerol 3-phosphate (lysophosphatidic acid or LPA). Third, the enzyme 1-acyl-sn-glycerol-3-phosphate acyltransferase converts LPA into phosphatidic acid (PA or 1,2-diacyl-sn-glycerol 3-phosphate) by esterifying an acyl-group to the sn-2 position of the glycerol backbone. PA is then transferred to the inner mitochondrial membrane to continue cardiolipin synthesis. Fourth, magnesium-dependent phosphatidate cytidylyltransferase catalyzes the conversion of PA into CDP-diacylglycerol. Fifth, CDP-diacylglycerol--glycerol-3-phosphate 3-phosphatidyltransferase synthesizes phosphatidylglycerophosphate (PGP). Sixth, phosphatidylglycerophosphatase and protein-tyrosine phosphatase dephosphorylates PGP to form phosphatidylglycerol (PG). Last, cardiolipin synthase catalyzes the synthesis of cardiolipin by transferring a phosphatidyl group from a second CDP-diacylglycerol to PG. It requires a divalent metal cation cofactor. Newly synthesized cardiolipins undergo remodeling, a process carried out by the enzyme tafazzin. A mutated tafazzin gene disrupts this post-synthetic remodeling and causes Barth syndrome (BTHS), an X-linked human disease (PMID: 16973164). BTHS patients seem to lack acyl specificity and consequently, many potential cardiolipin species can exist (PMID: 16226238).

Reactions and transport:
1. NADH + Dihydroxyacetone phosphate + Hydrogen Ion => NAD + Glycerol 3-phosphate; catalyst: Glycerol-3-phosphate dehydrogenase [NAD(+)], cytoplasmic (GPD1)
2. Isododecanoyl-CoA + Glycerol 3-phosphate => Coenzyme A + LPA(i-12:0/0:0); catalyst: Glycerol-3-phosphate acyltransferase 1, mitochondrial (GPAM)
3. LPA(i-12:0/0:0) + Isononadecanoyl-CoA => Coenzyme A + PA(i-12:0/i-19:0); catalyst: 1-acyl-sn-glycerol-3-phosphate acyltransferase epsilon (AGPAT5)
4. Cytidine triphosphate + PA(i-12:0/i-19:0) => CDP-DG(i-12:0/i-19:0) + Pyrophosphate; catalyst: Phosphatidate cytidylyltransferase 2 (CDS2); EC 2.7.7.41
5. CDP-DG(i-12:0/i-19:0) + Glycerol 3-phosphate => Cytidine monophosphate + PGP(i-12:0/i-19:0); catalyst: CDP-diacylglycerol--glycerol-3-phosphate 3-phosphatidyltransferase, mitochondrial (PGS1); EC 2.7.8.5
6. Water + PGP(i-12:0/i-19:0) => PG(i-12:0/i-19:0) + Phosphate; catalyst: Phosphatidylglycerophosphatase and protein-tyrosine phosphatase 1 (PTPMT1)
7. CDP-DG(a-15:0/i-18:0) + PG(i-12:0/i-19:0) => Cytidine monophosphate + CL(i-12:0/i-19:0/a-15:0/i-18:0); catalyst: Cardiolipin synthase (CRLS1)

Linked pathways:
Glycolysis via Dihydroxyacetone phosphate

Proteins:
Phosphatidate cytidylyltransferase 2 (CDS2, O95674); Cardiolipin synthase (CRLS1, Q9UJA2); CDP-diacylglycerol--glycerol-3-phosphate 3-phosphatidyltransferase, mitochondrial (PGS1, Q32NB8); Glycerol-3-phosphate acyltransferase 1, mitochondrial (GPAM, Q9HCL2); Glycerol-3-phosphate dehydrogenase [NAD(+)], cytoplasmic (GPD1, P21695); Phosphatidylglycerophosphatase and protein-tyrosine phosphatase 1 (PTPMT1, Q8WUK0); 1-acyl-sn-glycerol-3-phosphate acyltransferase epsilon (AGPAT5, Q9NUQ2)

Metabolites:
CDP-DG(a-15:0/i-18:0); CDP-DG(i-12:0/i-19:0); CL(i-12:0/i-19:0/a-15:0/i-18:0); Coenzyme A; Cytidine monophosphate; Cytidine triphosphate; Dihydroxyacetone phosphate; Glycerol 3-phosphate; Hydrogen Ion; Isododecanoyl-CoA; Isononadecanoyl-CoA; LPA(i-12:0/0:0); NAD; NADH; PA(i-12:0/i-19:0); PG(i-12:0/i-19:0); PGP(i-12:0/i-19:0); Phosphate; Pyrophosphate; Water

References:
PMID 16678169, PMID 21173190, PMID 22409430, PMID 18238778, PMID 16460752, PMID 24549054, PMID 7772607, PMID 14702039, PMID 17974005